Biosynthesis of unsaturated fatty acids in Pseudomonas aeruginosa
Subsystem of Pseudomonas_aeruginosa_W70332_SEED_model (liaochen1988/Source_code_for_Pseudomonas_Metabolomics_Paper), a genome-scale metabolic model of Pseudomonas aeruginosa. It holds 10 reactions and 1 gene.
The model file names no subsystems; reactions are grouped by the subsystem or pathway that their identifiers have in BiGG, VMH, KEGG or MetaCyc, so a group may be only a fragment of its pathway.

1. rxn11726 (rxn11726_c0), EC 3.1.2.-
   H2O + (7Z,10Z,13Z,16Z)-Docosatetraenoyl-CoA <-> CoA + 2 H+ + Adrenic acid  (cytosol_0)
   Genes: fig|287.6630.peg.1393

2. rxn11723 (rxn11723_c0), EC 3.1.2.-
   H2O + Nervonoyl-CoA <-> CoA + 2 H+ + Nervonic acid  (cytosol_0)
   Genes: fig|287.6630.peg.1393

3. rxn11724 (rxn11724_c0), EC 3.1.2.-
   H2O + (7Z,10Z,13Z,16Z,19Z)-Docosapentaenoyl-CoA <-> CoA + 2 H+ + Docosapentaenoic acid  (cytosol_0)
   Genes: fig|287.6630.peg.1393

4. rxn11721 (rxn11721_c0), EC 3.1.2.-
   H2O + Icosenoyl-CoA <-> CoA + 2 H+ + Icosenoic acid  (cytosol_0)
   Genes: fig|287.6630.peg.1393

5. rxn11719 (rxn11719_c0), EC 3.1.2.-
   H2O + Behenoyl-CoA <-> CoA + H+ + Docosanoate  (cytosol_0)
   Genes: fig|287.6630.peg.1393

6. rxn11722 (rxn11722_c0), EC 3.1.2.-
   H2O + Docosenoyl-CoA <-> CoA + 2 H+ + Erucic acid  (cytosol_0)
   Genes: fig|287.6630.peg.1393

7. rxn11801 (rxn11801_c0), EC 3.1.2.-
   H2O + (13Z,16Z)-Docosadi-13,16-enoyl-CoA <-> CoA + 2 H+ + 13,16-Docosadienoic acid  (cytosol_0)
   Genes: fig|287.6630.peg.1393

8. rxn11727 (rxn11727_c0), EC 3.1.2.-
   H2O + (11Z,14Z,17Z)-Icosatrienoyl-CoA <-> CoA + 2 H+ + ETA  (cytosol_0)
   Genes: fig|287.6630.peg.1393

9. rxn11720 (rxn11720_c0), EC 3.1.2.-
   H2O + Lignoceroyl-CoA <-> CoA + 2 H+ + tetracosanoate  (cytosol_0)
   Genes: fig|287.6630.peg.1393

10. rxn11725 (rxn11725_c0), EC 3.1.2.-
   H2O + (11Z,14Z)-Icosadienoyl-CoA <-> CoA + 2 H+ + Icosadienoic acid  (cytosol_0)
   Genes: fig|287.6630.peg.1393